glycolysis II (from fructose 6-phosphate) in an organism or community that the file does not name
Subsystem of BA (cumbof/muODE), a genome-scale metabolic model of an organism or community that the file does not name. It holds 39 reactions and 8 genes.

- 2-Phospho-D-glycerate <=> H2O + Phosphoenolpyruvate in the cytosol. 2-phospho-D-glycerate hydro-lyase (phosphoenolpyruvate-forming) (EC 4.2.1.11), encoded by AP009256_1_666.
- H+ + ADP + Phosphoenolpyruvate => Pyruvate + ATP in the cytosol. ATP:pyruvate 2-O-phosphotransferase (EC 2.7.1.40), encoded by AP009256_1_699.
- H+ + Phosphoenolpyruvate + GDP => Pyruvate + GTP in the cytosol. GTP:pyruvate 2-O-phosphotransferase (EC 2.7.1.40), encoded by AP009256_1_699.
- H+ + Phosphoenolpyruvate + CDP => Pyruvate + CTP in the cytosol. CTP:pyruvate 2-O-phosphotransferase (EC 2.7.1.40), encoded by AP009256_1_699.
- CTP + D-fructose-6-phosphate => H+ + CDP + D-fructose-1,6-bisphosphate in the cytosol. CTP:D-fructose-6-phosphate 1-phosphotransferase (EC 2.7.1.11), no gene assigned.
- H2O + D-fructose-1,6-bisphosphate => Phosphate + D-fructose-6-phosphate in the cytosol. D-Fructose-1,6-bisphosphate 1-phosphohydrolase (EC 3.1.3.11), encoded by AP009256_1_1597.
- ATP + D-fructose-6-phosphate => H+ + ADP + D-fructose-1,6-bisphosphate in the cytosol. ATP:D-fructose-6-phosphate 1-phosphotransferase (EC 2.7.1.11), no gene assigned.
- D-fructose-1,6-bisphosphate <=> Glycerone-phosphate + Glyceraldehyde3-phosphate in the cytosol. D-fructose-1,6-bisphosphate D-glyceraldehyde-3-phosphate-lyase (glycerone-phosphate-forming) (EC 4.1.2.13), encoded by AP009256_1_68.
- Glyceraldehyde3-phosphate <=> Glycerone-phosphate in the cytosol. D-glyceraldehyde-3-phosphate aldose-ketose-isomerase (EC 5.3.1.1), encoded by AP009256_1_865.
- Sedoheptulose 1,7-bisphosphate <=> D-Erythrose4-phosphate + Glycerone-phosphate in the cytosol. Sedoheptulose 1,7-bisphosphate D-glyceraldehyde-3-phosphate-lyase (EC 4.1.2.13), encoded by AP009256_1_68.
- D-fructose-1-phosphate <=> Glycerone-phosphate + D-Glyceraldehyde in the cytosol. D-Fructose 1-phosphate D-glyceraldehyde-3-phosphate-lyase (EC 4.1.2.13), encoded by AP009256_1_68.
- 1,6-di-O-phosphonato-beta-D-fructofuranose <=> Glycerone-phosphate + Glyceraldehyde3-phosphate in the cytosol. beta-D-fructose-1,6-bisphosphate D-glyceraldehyde-3-phosphate-lyase (glycerone-phosphate-forming) (EC 4.1.2.13), encoded by AP009256_1_68.
- Phosphate + NAD + Glyceraldehyde3-phosphate <=> H+ + NADH + 1,3-Bisphospho-D-glycerate in the cytosol. D-Glyceraldehyde-3-phosphate:NAD+ oxidoreductase(phosphorylating) (EC 1.2.1.12), encoded by AP009256_1_1121.
- ATP + 3-Phosphoglycerate <=> ADP + 1,3-Bisphospho-D-glycerate in the cytosol. ATP:3-phospho-D-glycerate 1-phosphotransferase (EC 2.7.2.3), encoded by AP009256_1_866.
- H+ + 1,3-Bisphospho-D-glycerate => DPG in the cytosol. 3-phospho-D-glycerate 1,2-phosphomutase (EC 5.4.2.11), encoded by AP009256_1_389.
- H2O + DPG => Phosphate + 2 H+ + 3-Phosphoglycerate in the cytosol. 2,3-bisphospho-D-glycerate 2-phosphohydrolase (EC 5.4.2.11), encoded by AP009256_1_389.
- 2-Phospho-D-glycerate <=> 3-Phosphoglycerate in the cytosol. 2-Phospho-D-glycerate 2,3-phosphomutase (EC 5.4.2.11), encoded by AP009256_1_389.
- UTP + D-fructose-6-phosphate => H+ + UDP + D-fructose-1,6-bisphosphate in the cytosol. UTP:D-fructose-6-phosphate 1-phosphotransferase (EC 2.7.1.11), no gene assigned.
- ITP + D-fructose-6-phosphate => H+ + IDP + D-fructose-1,6-bisphosphate in the cytosol. ITP:D-fructose-6-phosphate 1-phosphotransferase (EC 2.7.1.11), no gene assigned.
- H+ + Phosphoenolpyruvate + IDP => Pyruvate + ITP in the cytosol. ITP:pyruvate 2-O-phosphotransferase (EC 2.7.1.40), encoded by AP009256_1_699.
- ITP + Sedoheptulose7-phosphate => H+ + IDP + Sedoheptulose 1,7-bisphosphate in the cytosol. ITP:Sedoheptulose 7-phosphate 1-phosphotransferase (EC 2.7.1.11), no gene assigned.
- ITP + D-Tagatose 6-phosphate => H+ + IDP + D-Tagatose 1,6-biphosphate in the cytosol. ITP:D-Tagatose 6-phosphate 1-phosphotransferase (EC 2.7.1.11), no gene assigned.
- ITP + 6-O-phosphonato-beta-D-fructofuranose => H+ + IDP + 1,6-di-O-phosphonato-beta-D-fructofuranose in the cytosol. ITP:D-fructose-6-phosphate 1-phosphotransferase (EC 2.7.1.11), no gene assigned.
- H2O + 1,6-di-O-phosphonato-beta-D-fructofuranose => Phosphate + 6-O-phosphonato-beta-D-fructofuranose in the cytosol. beta-D-Fructose 1,6-bisphosphate 1-phosphohydrolase (EC 3.1.3.11), encoded by AP009256_1_1597.
- CTP + 6-O-phosphonato-beta-D-fructofuranose => H+ + CDP + 1,6-di-O-phosphonato-beta-D-fructofuranose in the cytosol. CTP:D-fructose-6-phosphate 1-phosphotransferase (EC 2.7.1.11), no gene assigned.
- H2O + 1,6-di-O-phosphonato-beta-D-fructofuranose => Phosphate + D-fructose-6-phosphate in the cytosol. Fructose-bisphosphatase (EC 3.1.3.11), encoded by AP009256_1_1597.
- UTP + 6-O-phosphonato-beta-D-fructofuranose => H+ + UDP + 1,6-di-O-phosphonato-beta-D-fructofuranose in the cytosol. UTP:D-fructose-6-phosphate 1-phosphotransferase (EC 2.7.1.11), no gene assigned.
- ATP + 6-O-phosphonato-beta-D-fructofuranose => H+ + ADP + 1,6-di-O-phosphonato-beta-D-fructofuranose in the cytosol. ATP:D-fructose-6-phosphate 1-phosphotransferase (EC 2.7.1.11), no gene assigned.
- CTP + Sedoheptulose7-phosphate => H+ + CDP + Sedoheptulose 1,7-bisphosphate in the cytosol. CTP:Sedoheptulose 7-phosphate 1-phosphotransferase (EC 2.7.1.11), no gene assigned.
- CTP + D-Tagatose 6-phosphate => H+ + CDP + D-Tagatose 1,6-biphosphate in the cytosol. CTP:D-Tagatose 6-phosphate 1-phosphotransferase (EC 2.7.1.11), no gene assigned.
- H+ + UDP + Phosphoenolpyruvate => Pyruvate + UTP in the cytosol. UTP:pyruvate 2-O-phosphotransferase (EC 2.7.1.40), encoded by AP009256_1_699.
- UTP + Sedoheptulose7-phosphate => H+ + UDP + Sedoheptulose 1,7-bisphosphate in the cytosol. UTP:Sedoheptulose 7-phosphate 1-phosphotransferase (EC 2.7.1.11), no gene assigned.
- UTP + D-Tagatose 6-phosphate => H+ + UDP + D-Tagatose 1,6-biphosphate in the cytosol. UTP:D-Tagatose 6-phosphate 1-phosphotransferase (EC 2.7.1.11), no gene assigned.
- H+ + Phosphoenolpyruvate + dADP => Pyruvate + dATP in the cytosol. dATP:pyruvate 2-O-phosphotransferase (EC 2.7.1.40), encoded by AP009256_1_699.
- H+ + Phosphoenolpyruvate + dGDP => Pyruvate + dGTP in the cytosol. dGTP:pyruvate 2-O-phosphotransferase (EC 2.7.1.40), encoded by AP009256_1_699.
- H+ + Phosphoenolpyruvate + NDP => Pyruvate + NTP in the cytosol. NTP:pyruvate O2-phosphotransferase (EC 2.7.1.40), encoded by AP009256_1_699.
- ATP + Sedoheptulose7-phosphate => H+ + ADP + Sedoheptulose 1,7-bisphosphate in the cytosol. ATP:Sedoheptulose 7-phosphate 1-phosphotransferase (EC 2.7.1.11), no gene assigned.
- ATP + D-Tagatose 6-phosphate => H+ + ADP + D-Tagatose 1,6-biphosphate in the cytosol. ATP:D-tagatose-6-phosphate 1-phosphotransferase (EC 2.7.1.11), no gene assigned.
- 3-Phospho-D-erythronate <=> H2O + Phosphoenol-4-deoxy-3-tetrulosonate in the cytosol. 3-Phospho-D-erythronate hydro-lyase (EC 4.2.1.11), encoded by AP009256_1_666.

Genes: AP009256_1_699, AP009256_1_666, AP009256_1_1597, AP009256_1_865, AP009256_1_1121, AP009256_1_68, AP009256_1_866, AP009256_1_389